A KEGG organism pathway
Organism: Plantactinospora sp. KBS50 (Prokaryotes > Bacteria > Actinomycetota > Plantactinospora) (part 3 of 3)
Derived from the reference map by orthology, which does not show that the pathway is active here.

Further reactions:
  Ammonia <=> L-Glutamine. L-Glutamine + H2O <=> L-Glutamate + Ammonia (R00256, EC 3.5.1.2, 6.3.5.5). Catalysed by carbamoyl-phosphate synthase large subunit: carB; carbamoyl-phosphate synthase small subunit: CIK06_11530; phosphoribosylformylglycinamidine synthase subunit PurQ / glutaminase: CIK06_00980.
  L-Proline <=> (S)-1-Pyrroline-5-carboxylate. L-Proline + NAD+ <=> (S)-1-Pyrroline-5-carboxylate + NADH + H+ (R01248, EC 1.5.1.2). Catalysed by pyrroline-5-carboxylate reductase: proC (CIK06_20620).
  L-Proline <=> (S)-1-Pyrroline-5-carboxylate. L-Proline + NADP+ <=> (S)-1-Pyrroline-5-carboxylate + NADPH + H+ (R01251, EC 1.5.1.2). Catalysed by pyrroline-5-carboxylate reductase: proC.
  ATP + Glycerol <=> ADP + sn-Glycerol 3-phosphate (R00847, EC 2.7.1.30). Catalysed by glycerol kinase: glpK (CIK06_24180).
  Links D-Glyceraldehyde and D-Glycerate. D-Glyceraldehyde + NAD+ + H2O <=> D-Glycerate + NADH + H+ (R01752, EC 1.2.1.3). Catalysed by aldehyde dehydrogenase (NAD+): CIK06_25030.
  CDP-diacylglycerol <=> Phosphatidylserine. CDP-diacylglycerol + L-Serine <=> CMP + Phosphatidylserine (R01800, EC 2.7.8.8). Catalysed by CDP-diacylglycerol---serine O-phosphatidyltransferase: CIK06_04595.
  Phosphatidylserine <=> Phosphatidylethanolamine. Phosphatidylserine <=> Phosphatidylethanolamine + CO2 (R02055, EC 4.1.1.65). Catalysed by phosphatidylserine decarboxylase: CIK06_04600.
  Phosphatidate <=> CDP-diacylglycerol. CTP + Phosphatidate <=> Diphosphate + CDP-diacylglycerol (R01799, EC 2.7.7.41). Catalysed by phosphatidate cytidylyltransferase: CIK06_07275, CIK06_09445.
  Phosphatidate <=> 1-Acyl-sn-glycerol 3-phosphate. Phosphatidate + CoA <=> 1-Acyl-sn-glycerol 3-phosphate + Acyl-CoA (R02241, EC 2.3.1.51). Catalysed by 1-acyl-sn-glycerol-3-phosphate acyltransferase: CIK06_22185.
  Phosphatidylcholine <=> 1,2-Diacyl-sn-glycerol. Phosphatidylcholine + H2O <=> 1,2-Diacyl-sn-glycerol + Choline phosphate (R01312, EC 3.1.4.3). Catalysed by phospholipase C: CIK06_10630.
  1,2-Diacyl-sn-glycerol <=> Phosphatidate. ATP + 1,2-Diacyl-sn-glycerol <=> ADP + Phosphatidate (R02240, EC 2.7.1.107). Catalysed by diacylglycerol kinase (ATP): CIK06_14080.
  Phosphatidylethanolamine <=> 1,2-Diacyl-sn-glycerol. Phosphatidylethanolamine + H2O <=> 1,2-Diacyl-sn-glycerol + Ethanolamine phosphate (R02052, EC 3.1.4.3). Catalysed by phospholipase C: CIK06_10630.
  Phosphatidylethanolamine <=> Phosphatidyl-N-methylethanolamine. S-Adenosyl-L-methionine + Phosphatidylethanolamine <=> S-Adenosyl-L-homocysteine + Phosphatidyl-N-methylethanolamine (R02056, EC 2.1.1.17). Catalysed by phosphatidylethanolamine/phosphatidyl-N-methylethanolamine N-methyltransferase: CIK06_17490.
  Phosphatidyl-N-methylethanolamine <=> Phosphatidyl-N-dimethylethanolamine. S-Adenosyl-L-methionine + Phosphatidyl-N-methylethanolamine <=> S-Adenosyl-L-homocysteine + Phosphatidyl-N-dimethylethanolamine (R03424, EC 2.1.1.71). Catalysed by phosphatidylethanolamine/phosphatidyl-N-methylethanolamine N-methyltransferase: CIK06_17490.
  Phosphatidyl-N-dimethylethanolamine <=> Phosphatidylcholine. S-Adenosyl-L-methionine + Phosphatidyl-N-dimethylethanolamine <=> S-Adenosyl-L-homocysteine + Phosphatidylcholine (R01320, EC 2.1.1.71). Catalysed by phosphatidylethanolamine/phosphatidyl-N-methylethanolamine N-methyltransferase: CIK06_17490.
  ADP <=> ATP. ATP + NDP <=> ADP + Nucleoside triphosphate (R00331, EC 2.7.4.6). Catalysed by nucleoside-diphosphate kinase: CIK06_22200.
  L-Glutamate 5-semialdehyde <=> L-Glutamyl 5-phosphate. L-Glutamate 5-semialdehyde + Orthophosphate + NADP+ <=> L-Glutamyl 5-phosphate + NADPH + H+ (R03313, EC 1.2.1.41). Catalysed by glutamate-5-semialdehyde dehydrogenase: CIK06_22705.
  N-Acetyl-L-glutamate 5-semialdehyde <=> N-Acetyl-L-glutamate 5-phosphate. N-Acetyl-L-glutamate 5-semialdehyde + Orthophosphate + NADP+ <=> N-Acetyl-L-glutamate 5-phosphate + NADPH + H+ (R03443, EC 1.2.1.38). Catalysed by N-acetyl-gamma-glutamyl-phosphate reductase: CIK06_11770.
  N-Methylputrescine <=> 1-Methylpyrrolinium. N-Methylputrescine + Oxygen + H+ <=> 1-Methylpyrrolinium + Hydrogen peroxide + Ammonia (R04027, EC 1.4.3.21). Catalysed by primary-amine oxidase: CIK06_10410.
  sn-Glycerol 3-phosphate <=> Glycerone phosphate. sn-Glycerol 3-phosphate + FAD <=> Glycerone phosphate + FADH2 (R00848, EC 1.1.5.3). Catalysed by glycerol-3-phosphate dehydrogenase: CIK06_26540.
  D-Ribulose 5-phosphate <=> D-Xylulose 5-phosphate (R01529, EC 5.1.3.1). Catalysed by ribulose-phosphate 3-epimerase: rpe (CIK06_11610).
  2-Polyprenyl-6-methoxy-1,4-benzoquinone <=> 2-Polyprenyl-3-methyl-6-methoxy-1,4-benzoquinone. 2-Polyprenyl-6-methoxy-1,4-benzoquinone + S-Adenosyl-L-methionine <=> 2-Polyprenyl-3-methyl-6-methoxy-1,4-benzoquinone + S-Adenosyl-L-homocysteine (R08774). Catalysed by demethylmenaquinone methyltransferase / 2-methoxy-6-polyprenyl-1,4-benzoquinol methylase: CIK06_02010.
  D-Fructose 6-phosphate <=> D-Fructose 1,6-bisphosphate. ATP + D-Fructose 6-phosphate <=> ADP + D-Fructose 1,6-bisphosphate (R00756, EC 2.7.1.11). Catalysed by ATP-dependent phosphofructokinase / diphosphate-dependent phosphofructokinase: CIK06_20625, CIK06_25685.
  D-Fructose 1,6-bisphosphate <=> Glycerone phosphate + D-Glyceraldehyde 3-phosphate (R01068, EC 4.1.2.13). Catalysed by fructose-bisphosphate aldolase, class II: CIK06_00795.
  D-Glyceraldehyde 3-phosphate <=> Glycerone phosphate (R01015, EC 5.3.1.1). Catalysed by triosephosphate isomerase (TIM): CIK06_19725.
  D-Glyceraldehyde 3-phosphate <=> 3-Phospho-D-glyceroyl phosphate. D-Glyceraldehyde 3-phosphate + Orthophosphate + NAD+ <=> 3-Phospho-D-glyceroyl phosphate + NADH + H+ (R01061, EC 1.2.1.12). Catalysed by glyceraldehyde 3-phosphate dehydrogenase (phosphorylating): gap (CIK06_19735).
  D-Glyceraldehyde 3-phosphate + D-Fructose 6-phosphate <=> D-Erythrose 4-phosphate + D-Xylulose 5-phosphate. D-Fructose 6-phosphate + D-Glyceraldehyde 3-phosphate <=> D-Erythrose 4-phosphate + D-Xylulose 5-phosphate (R01067, EC 2.2.1.1). Catalysed by transketolase: CIK06_18370, CIK06_18375, CIK06_19690, CIK06_28360.
  D-Glyceraldehyde 3-phosphate + Sedoheptulose 7-phosphate <=> D-Xylulose 5-phosphate + D-Ribose 5-phosphate. Sedoheptulose 7-phosphate + D-Glyceraldehyde 3-phosphate <=> D-Ribose 5-phosphate + D-Xylulose 5-phosphate (R01641, EC 2.2.1.1). Catalysed by transketolase: CIK06_18370, CIK06_18375, CIK06_19690, CIK06_28360.
  D-Ribose 5-phosphate <=> 5-Phospho-alpha-D-ribose 1-diphosphate. ATP + D-Ribose 5-phosphate <=> AMP + 5-Phospho-alpha-D-ribose 1-diphosphate (R01049, EC 2.7.6.1). Catalysed by ribose-phosphate pyrophosphokinase: CIK06_03670, CIK06_24175.
  D-Ribose 5-phosphate <=> D-Ribulose 5-phosphate (R01056, EC 5.3.1.6). Catalysed by ribose 5-phosphate isomerase B: CIK06_22355.
  D-Glyceraldehyde 3-phosphate + Sedoheptulose 7-phosphate <=> D-Erythrose 4-phosphate + D-Fructose 6-phosphate. Sedoheptulose 7-phosphate + D-Glyceraldehyde 3-phosphate <=> D-Erythrose 4-phosphate + D-Fructose 6-phosphate (R08575, EC 2.2.1.2). Catalysed by transaldolase: tal (CIK06_19695).
  D-Fructose 6-phosphate <=> D-Fructose 1,6-bisphosphate. D-Fructose 1,6-bisphosphate + H2O <=> D-Fructose 6-phosphate + Orthophosphate (R00762, EC 3.1.3.11). Catalysed by fructose-1,6-bisphosphatase II: glpX (CIK06_24760).
  D-Fructose 6-phosphate <=> D-Fructose 1,6-bisphosphate. Diphosphate + D-Fructose 6-phosphate <=> Orthophosphate + D-Fructose 1,6-bisphosphate (R00764, EC 2.7.1.90). Catalysed by ATP-dependent phosphofructokinase / diphosphate-dependent phosphofructokinase: CIK06_20625, CIK06_25685.
  D-Mannose 1-phosphate <=> NDP-D-mannose (R11429). Catalysed by NDP-mannose synthase: CIK06_06145.
  L-2-Aminoadipate <=> 2-Oxoadipate. L-2-Aminoadipate + 2-Oxoglutarate <=> 2-Oxoadipate + L-Glutamate (R01939, EC 2.6.1.39). Catalysed by 2-aminoadipate transaminase: CIK06_28430, CIK06_28930.
  Glutaryl-CoA <=> Crotonoyl-CoA. Glutaryl-CoA + Electron-transferring flavoprotein <=> Crotonoyl-CoA + Reduced electron-transferring flavoprotein + CO2 (R02488, EC 1.3.8.6). Catalysed by glutaryl-CoA dehydrogenase: CIK06_02780, CIK06_23690.
  N6-(L-1,3-Dicarboxypropyl)-L-lysine <=> L-Lysine. N6-(L-1,3-Dicarboxypropyl)-L-lysine + NAD+ + H2O <=> L-Lysine + 2-Oxoglutarate + NADH + H+ (R00715, EC 1.5.1.7). Catalysed by saccharopine dehydrogenase (NAD+, L-lysine forming): CIK06_17705.
  Deacetylcephalosporin C <=> Cephalosporin C. Cephalosporin C + H2O <=> Deacetylcephalosporin C + Acetate (R03062, EC 3.1.1.41). Catalysed by cephalosporin-C deacetylase: CIK06_09815, CIK06_10170.
  Cephalosporin C <=> (7R)-7-(5-Carboxy-5-oxopentanoyl)aminocephalosporinate. Cephalosporin C + H2O + Oxygen <=> (7R)-7-(5-Carboxy-5-oxopentanoyl)aminocephalosporinate + Ammonia + Hydrogen peroxide (R07400, EC 1.4.3.3). Catalysed by D-amino-acid oxidase: CIK06_18850.
  Indole <=> L-Tryptophan. L-Serine + Indole <=> L-Tryptophan + H2O (R00674, EC 4.2.1.20). Catalysed by tryptophan synthase alpha chain: CIK06_20125; tryptophan synthase beta chain: trpB.
  L-Arginine <=> L-Citrulline. L-Arginine + H2O <=> L-Citrulline + Ammonia (R00552, EC 3.5.3.6). Catalysed by arginine deiminase: CIK06_28560.
  Propanoyl-CoA <=> (S)-Methylmalonyl-CoA. ATP + Propanoyl-CoA + HCO3- <=> ADP + Orthophosphate + (S)-Methylmalonyl-CoA (R01859, EC 6.4.1.3). Catalysed by propionyl-CoA carboxylase beta subunit: CIK06_17835; acetyl-CoA/propionyl-CoA/long-chain acyl-CoA carboxylase, biotin carboxylase, biotin carboxyl carrier protein: CIK06_24925; acetyl-CoA/propionyl-CoA carboxylase carboxyl transferase subunit: CIK06_21370; propionyl-CoA/long-chain acyl-CoA carboxylase carboxyl transferase subunit: CIK06_24850.
  Isocitrate <=> Oxalosuccinate. Isocitrate + NADP+ <=> Oxalosuccinate + NADPH + H+ (R01899, EC 1.1.1.42). Catalysed by isocitrate dehydrogenase: CIK06_04780.
  Oxalosuccinate <=> 2-Oxoglutarate. Oxalosuccinate <=> 2-Oxoglutarate + CO2 (R00268, EC 1.1.1.42). Catalysed by isocitrate dehydrogenase: CIK06_04780.
  (S)-Malate <=> Fumarate. (S)-Malate <=> Fumarate + H2O (R01082, EC 4.2.1.2). Catalysed by fumarate hydratase, class I: CIK06_26755; fumarate hydratase, class II: aspA (CIK06_26750).
  D-Glucose 1-phosphate <=> alpha-D-Glucose 6-phosphate (R00959, EC 5.4.2.2). Catalysed by phosphoglucomutase: CIK06_10315.
  alpha-D-Glucose 6-phosphate <=> beta-D-Glucose 6-phosphate (R02739, EC 5.3.1.9). Catalysed by glucose-6-phosphate isomerase: CIK06_10110, CIK06_19700; glucose/mannose-6-phosphate isomerase: CIK06_05250.
  beta-D-Glucose 6-phosphate <=> D-Glucono-1,5-lactone 6-phosphate. beta-D-Glucose 6-phosphate + NADP+ <=> D-Glucono-1,5-lactone 6-phosphate + NADPH + H+ (R02736, EC 1.1.1.363, 1.1.1.49). Catalysed by glucose-6-phosphate 1-dehydrogenase: CIK06_19705.
  D-Glucono-1,5-lactone 6-phosphate <=> 6-Phospho-D-gluconate. D-Glucono-1,5-lactone 6-phosphate + H2O <=> 6-Phospho-D-gluconate (R02035, EC 3.1.1.31). Catalysed by 6-phosphogluconolactonase: pgl (CIK06_19715); 6-phosphogluconolactonase: CIK06_22905.
  6-Phospho-D-gluconate <=> D-Ribulose 5-phosphate. 6-Phospho-D-gluconate + NADP+ <=> D-Ribulose 5-phosphate + CO2 + NADPH + H+ (R01528, EC 1.1.1.44). Catalysed by 6-phosphogluconate dehydrogenase: gnd (CIK06_00015), CIK06_22330.
  6-Phospho-D-gluconate <=> D-Ribulose 5-phosphate. 6-Phospho-D-gluconate + NAD+ <=> D-Ribulose 5-phosphate + CO2 + NADH + H+ (R10221, EC 1.1.1.343). Catalysed by 6-phosphogluconate dehydrogenase: gnd, CIK06_22330.
  beta-D-Glucose 6-phosphate <=> D-Glucono-1,5-lactone 6-phosphate. beta-D-Glucose 6-phosphate + NAD+ <=> D-Glucono-1,5-lactone 6-phosphate + NADH + H+ (R10907, EC 1.1.1.363). Catalysed by glucose-6-phosphate 1-dehydrogenase: CIK06_19705.
  alpha-D-Glucose 6-phosphate <=> beta-D-Fructose 6-phosphate (R02740, EC 5.3.1.9). Catalysed by glucose-6-phosphate isomerase: CIK06_10110, CIK06_19700; glucose/mannose-6-phosphate isomerase: CIK06_05250.
  alpha-D-Glucose 6-phosphate <=> D-Fructose 6-phosphate (R13199, EC 5.3.1.9). Catalysed by glucose-6-phosphate isomerase: CIK06_10110, CIK06_19700; glucose/mannose-6-phosphate isomerase: CIK06_05250.
  D-Glucose 1-phosphate <=> D-Glucose 6-phosphate (R08639, EC 5.4.2.2). Catalysed by phosphoglucomutase: CIK06_10315.
  D-Glucose 6-phosphate <=> D-Glucose. ATP + D-Glucose <=> ADP + D-Glucose 6-phosphate (R00299, EC 2.7.1.2). Catalysed by glucokinase: CIK06_06940, CIK06_20675, CIK06_26675.
  D-Gluconic acid <=> 6-Phospho-D-gluconate. ATP + D-Gluconic acid <=> ADP + 6-Phospho-D-gluconate (R01737, EC 2.7.1.12). Catalysed by gluconokinase: CIK06_19025.
  D-Glucose 6-phosphate <=> D-Fructose 6-phosphate (R00771, EC 5.3.1.9). Catalysed by glucose-6-phosphate isomerase: CIK06_10110, CIK06_19700; glucose/mannose-6-phosphate isomerase: CIK06_05250.
  D-Glucose 6-phosphate <=> 1D-myo-Inositol 3-phosphate (R07324, EC 5.5.1.4). Catalysed by myo-inositol-1-phosphate synthase: CIK06_28845.
  1D-myo-Inositol 3-phosphate <=> myo-Inositol. 1D-myo-Inositol 3-phosphate + H2O <=> myo-Inositol + Orthophosphate (R01187, EC 3.1.3.25). Catalysed by myo-inositol-1(or 4)-monophosphatase: CIK06_08150.
  Starch <=> D-Glucose 1-phosphate. Starch + Orthophosphate <=> Amylose + D-Glucose 1-phosphate (R02111, EC 2.4.1.1). Catalysed by 4-alpha-glucanotransferase: CIK06_06845.
  Starch <=> Maltose + Dextrin. Starch <=> Dextrin + Maltose (R02112, EC 3.2.1.1). Catalysed by alpha-amylase: CIK06_14800; maltose alpha-D-glucosyltransferase / alpha-amylase: CIK06_23820.
  Maltodextrin <=> Maltose. Maltodextrin + H2O <=> Maltose (R11262, EC 3.2.1.1). Catalysed by alpha-amylase: CIK06_14800; maltose alpha-D-glucosyltransferase / alpha-amylase: CIK06_23820.
  alpha,alpha-Trehalose <=> D-Glucose. alpha,alpha-Trehalose + Orthophosphate <=> D-Glucose + beta-D-Glucose 1-phosphate (R02727, EC 2.4.1.64). Catalysed by alpha,alpha-trehalose phosphorylase: CIK06_02835.
  O-Succinyl-L-homoserine <=> Succinate + L-Cystathionine. O-Succinyl-L-homoserine + L-Cysteine <=> L-Cystathionine + Succinate (R03260, EC 2.5.1.48). Catalysed by cystathionine gamma-synthase: CIK06_05045.
  Succinate <=> Succinyl-CoA. ATP + Succinate + CoA <=> ADP + Orthophosphate + Succinyl-CoA (R00405, EC 6.2.1.5). Catalysed by succinyl-CoA synthetase alpha subunit: CIK06_04705; succinyl-CoA synthetase beta subunit: CIK06_04700.
  Succinate <=> Fumarate. Quinone + Succinate <=> Hydroquinone + Fumarate (R02164, EC 1.3.5.1). Catalysed by succinate dehydrogenase flavoprotein subunit: sdhA (CIK06_10440), CIK06_24595; succinate dehydrogenase iron-sulfur subunit: CIK06_10435; succinate dehydrogenase cytochrome b subunit: CIK06_10445.
  L-Threonine <=> Glycine. L-Threonine <=> Glycine + Acetaldehyde (R00751, EC 4.1.2.48). Catalysed by threonine aldolase: CIK06_20590.
  L-Threonine <=> 2-Oxobutanoate. L-Threonine <=> 2-Oxobutanoate + Ammonia (R00996, EC 4.3.1.19). Catalysed by threonine dehydratase: CIK06_01725, CIK06_05055.
  gamma-Carotene <=> Chlorobactene. gamma-Carotene + 2 Acceptor <=> Chlorobactene + 2 Reduced acceptor (R07541, EC 1.3.99.39). Catalysed by carotenoid phi-ring synthase / carotenoid chi-ring synthase: CIK06_26705.
  dTDP-4-oxo-2-deoxy-alpha-D-pentos-2-ene <=> dTDP-4-oxo-2-deoxy-beta-L-xylose. dTDP-4-oxo-2-deoxy-alpha-D-pentos-2-ene + NADPH + H+ <=> dTDP-4-oxo-2-deoxy-beta-L-xylose + NADP+ (R11474, EC 1.1.1.-). Catalysed by NDP-hexose C3-ketoreductase / dTDP-4-oxo-2-deoxy-alpha-D-pentos-2-ene 2,3-reductase: CIK06_02735.
  Penicillin <=> 6-Aminopenicillanate. Penicillin + H2O <=> Carboxylate + 6-Aminopenicillanate (R02170, EC 3.5.1.11). Catalysed by penicillin G amidase: CIK06_08840, CIK06_11815.
  Aminofructose 6-phosphate <=> Iminoerythrose 4-phosphate. Aminofructose 6-phosphate + D-Ribose 5-phosphate <=> Iminoerythrose 4-phosphate + Sedoheptulose 7-phosphate (R06590, EC 2.2.1.1). Catalysed by transketolase: CIK06_18370, CIK06_18375, CIK06_19690, CIK06_28360.
  Cadaverine <=> 5-Aminopentanal. Cadaverine + H2O + Oxygen <=> 5-Aminopentanal + Ammonia + Hydrogen peroxide (R06740, EC 1.4.3.21). Catalysed by primary-amine oxidase: CIK06_10410.
  AMP <=> ADP. ATP + AMP <=> 2 ADP (R00127, EC 2.7.4.3). Catalysed by adenylate kinase: CIK06_13405.
  IMP <=> 1-(5'-Phosphoribosyl)-5-formamido-4-imidazolecarboxamide. IMP + H2O <=> 1-(5'-Phosphoribosyl)-5-formamido-4-imidazolecarboxamide (R01127, EC 3.5.4.10). Catalysed by phosphoribosylaminoimidazolecarboxamide formyltransferase / IMP cyclohydrolase: CIK06_04735.
  IMP <=> Xanthosine 5'-phosphate. IMP + NAD+ + H2O <=> Xanthosine 5'-phosphate + NADH + H+ (R01130, EC 1.1.1.205). Catalysed by IMP dehydrogenase: CIK06_04550, CIK06_04555, CIK06_18625.
  Xanthosine 5'-phosphate <=> Xanthine. Xanthosine 5'-phosphate + Diphosphate <=> Xanthine + 5-Phospho-alpha-D-ribose 1-diphosphate (R02142, EC 2.4.2.8). Catalysed by hypoxanthine phosphoribosyltransferase: hpt (CIK06_27080).
  Xanthosine 5'-phosphate <=> Xanthosine. Xanthosine 5'-phosphate + H2O <=> Xanthosine + Orthophosphate (R02719, EC 3.1.3.5). Catalysed by 5'-nucleotidase: CIK06_04665.
  Xanthosine <=> Xanthine. Xanthosine + Orthophosphate <=> Xanthine + alpha-D-Ribose 1-phosphate (R02297, EC 2.4.2.1). Catalysed by purine-nucleoside phosphorylase: deoD (CIK06_27435).
  Sulfate <=> Adenylyl sulfate. ATP + Sulfate <=> Diphosphate + Adenylyl sulfate (R00529, EC 2.7.7.4). Catalysed by sulfate adenylyltransferase subunit 1: CIK06_03700; sulfate adenylyltransferase subunit 2: CIK06_03695, CIK06_09515; sulfate adenylyltransferase: cysC (CIK06_04795).
  L-Asparagine <=> L-Aspartate. ATP + L-Aspartate + L-Glutamine + H2O <=> AMP + Diphosphate + L-Asparagine + L-Glutamate (R00578, EC 6.3.5.4). Catalysed by asparagine synthase (glutamine-hydrolysing): CIK06_14680, asnB (CIK06_17930), asnB (CIK06_19395).
  Ethanol <=> Acetaldehyde. Ethanol + NAD+ <=> Acetaldehyde + NADH + H+ (R00754, EC 1.1.1.1). Catalysed by alcohol dehydrogenase, propanol-preferring: CIK06_09590.
  5-Phosphoribosylamine <=> 5-Phospho-alpha-D-ribose 1-diphosphate. 5-Phosphoribosylamine + Diphosphate + L-Glutamate <=> L-Glutamine + 5-Phospho-alpha-D-ribose 1-diphosphate + H2O (R01072, EC 2.4.2.14). Catalysed by amidophosphoribosyltransferase: CIK06_01005.
  L-Leucine <=> 4-Methyl-2-oxopentanoate. L-Leucine + 2-Oxoglutarate <=> 4-Methyl-2-oxopentanoate + L-Glutamate (R01090, EC 2.6.1.42). Catalysed by branched-chain amino acid aminotransferase: CIK06_06790.
  Butanoyl-CoA <=> Crotonoyl-CoA. Butanoyl-CoA + FAD <=> FADH2 + Crotonoyl-CoA (R01175, EC 1.3.8.7). Catalysed by acyl-CoA dehydrogenase: CIK06_08495, CIK06_17590, CIK06_17695, CIK06_27175.
  alpha-D-Glucose <=> beta-D-Glucose (R01602, EC 5.1.3.3). Catalysed by aldose 1-epimerase: CIK06_02765.
  beta-D-Glucose <=> beta-D-Glucose 6-phosphate. ATP + beta-D-Glucose <=> ADP + beta-D-Glucose 6-phosphate (R01600, EC 2.7.1.2). Catalysed by glucokinase: CIK06_06940, CIK06_20675, CIK06_26675.
  beta-D-Glucose <=> beta-D-Glucose 6-phosphate. Polyphosphate + beta-D-Glucose <=> Polyphosphate + beta-D-Glucose 6-phosphate (R02187, EC 2.7.1.63). Catalysed by polyphosphate glucokinase: CIK06_25245.
  Apo-[acyl-carrier protein] <=> Acyl-carrier protein. CoA + Apo-[acyl-carrier protein] <=> Adenosine 3',5'-bisphosphate + Acyl-carrier protein (R01625, EC 2.7.8.7). Catalysed by holo-[acyl-carrier protein] synthase: CIK06_04425.
  alpha-D-Glucose <=> alpha-D-Glucose 6-phosphate. ATP + alpha-D-Glucose <=> ADP + alpha-D-Glucose 6-phosphate (R01786, EC 2.7.1.2). Catalysed by glucokinase: CIK06_06940, CIK06_20675, CIK06_26675.
  alpha-D-Glucose <=> alpha-D-Glucose 6-phosphate. Polyphosphate + alpha-D-Glucose <=> Polyphosphate + alpha-D-Glucose 6-phosphate (R02189, EC 2.7.1.63). Catalysed by polyphosphate glucokinase: CIK06_25245.
  N-Acetylornithine <=> N-Acetyl-L-glutamate 5-semialdehyde. N-Acetylornithine + 2-Oxoglutarate <=> N-Acetyl-L-glutamate 5-semialdehyde + L-Glutamate (R02283, EC 2.6.1.11). Catalysed by acetylornithine/N-succinyldiaminopimelate aminotransferase: CIK06_11785.
  Prunasin <=> Mandelonitrile. Prunasin + H2O <=> Mandelonitrile + D-Glucose (R02558, EC 3.2.1.21). Catalysed by beta-glucosidase: CIK06_06365, CIK06_09315, CIK06_16455; beta-glucosidase: CIK06_08485, CIK06_16050, CIK06_21295, CIK06_28020.
  Prunasin <=> Amygdalin. Prunasin + D-Glucose <=> Amygdalin + H2O (R02985, EC 3.2.1.21). Catalysed by beta-glucosidase: CIK06_06365, CIK06_09315, CIK06_16455; beta-glucosidase: CIK06_08485, CIK06_16050, CIK06_21295, CIK06_28020.
  (S)-3-Hydroxybutanoyl-CoA <=> Crotonoyl-CoA. (S)-3-Hydroxybutanoyl-CoA <=> Crotonoyl-CoA + H2O (R03026, EC 4.2.1.150, 4.2.1.17). Catalysed by enoyl-CoA hydratase: CIK06_06565; short-chain-enoyl-CoA hydratase: CIK06_01065.
  (S)-2-Methylbutanoyl-CoA <=> 2-Methylbut-2-enoyl-CoA. (S)-2-Methylbutanoyl-CoA + Acceptor <=> 2-Methylbut-2-enoyl-CoA + Reduced acceptor (R03172, EC 1.3.8.5, 1.3.8.7). Catalysed by acyl-CoA dehydrogenase: CIK06_08495, CIK06_17590, CIK06_17695, CIK06_27175; short-chain 2-methylacyl-CoA dehydrogenase: CIK06_00360.
  Links (S)-2-Methylbutanoyl-CoA and CoA. (S)-2-Methylbutanoyl-CoA + Enzyme N6-(dihydrolipoyl)lysine <=> CoA + [Dihydrolipoyllysine-residue (2-methylpropanoyl)transferase] S-(2-methylbutanoyl)dihydrolipoyllysine (R03174, EC 2.3.1.168). Catalysed by 2-oxoisovalerate dehydrogenase E2 component (dihydrolipoyl transacylase): CIK06_00650, CIK06_13210.
  5-Phosphoribosylamine <=> 5'-Phosphoribosylglycinamide. ATP + 5-Phosphoribosylamine + Glycine <=> ADP + Orthophosphate + 5'-Phosphoribosylglycinamide (R04144, EC 6.3.4.13). Catalysed by phosphoribosylamine---glycine ligase: CIK06_00830.
  5'-Phosphoribosylglycinamide <=> 5'-Phosphoribosyl-N-formylglycinamide. 10-Formyltetrahydrofolate + 5'-Phosphoribosylglycinamide <=> Tetrahydrofolate + 5'-Phosphoribosyl-N-formylglycinamide (R04325, EC 2.1.2.2). Catalysed by phosphoribosylglycinamide formyltransferase 1: CIK06_04730.
  5'-Phosphoribosyl-N-formylglycinamide <=> 2-(Formamido)-N1-(5'-phosphoribosyl)acetamidine. ATP + 5'-Phosphoribosyl-N-formylglycinamide + L-Glutamine + H2O <=> ADP + Orthophosphate + 2-(Formamido)-N1-(5'-phosphoribosyl)acetamidine + L-Glutamate (R04463, EC 6.3.5.3). Catalysed by phosphoribosylformylglycinamidine synthase subunit PurS: CIK06_00975; phosphoribosylformylglycinamidine synthase subunit PurQ / glutaminase: CIK06_00980.
  2-(Formamido)-N1-(5'-phosphoribosyl)acetamidine <=> Aminoimidazole ribotide. ATP + 2-(Formamido)-N1-(5'-phosphoribosyl)acetamidine <=> ADP + Orthophosphate + Aminoimidazole ribotide (R04208, EC 6.3.3.1). Catalysed by phosphoribosylformylglycinamidine cyclo-ligase: CIK06_01010.
  Aminoimidazole ribotide <=> 5-Carboxyamino-1-(5-phospho-D-ribosyl)imidazole. ATP + Aminoimidazole ribotide + HCO3- <=> ADP + Orthophosphate + 5-Carboxyamino-1-(5-phospho-D-ribosyl)imidazole (R07404, EC 6.3.4.18). Catalysed by 5-(carboxyamino)imidazole ribonucleotide synthase: CIK06_05120.
  5-Carboxyamino-1-(5-phospho-D-ribosyl)imidazole <=> 1-(5-Phospho-D-ribosyl)-5-amino-4-imidazolecarboxylate (R07405, EC 5.4.99.18). Catalysed by 5-(carboxyamino)imidazole ribonucleotide mutase: purE (CIK06_05125).
  1-(5-Phospho-D-ribosyl)-5-amino-4-imidazolecarboxylate <=> 1-(5'-Phosphoribosyl)-5-amino-4-(N-succinocarboxamide)-imidazole. ATP + 1-(5-Phospho-D-ribosyl)-5-amino-4-imidazolecarboxylate + L-Aspartate <=> ADP + Orthophosphate + 1-(5'-Phosphoribosyl)-5-amino-4-(N-succinocarboxamide)-imidazole (R04591, EC 6.3.2.6). Catalysed by phosphoribosylaminoimidazole-succinocarboxamide synthase: CIK06_24185.
  1-(5'-Phosphoribosyl)-5-amino-4-(N-succinocarboxamide)-imidazole <=> 1-(5'-Phosphoribosyl)-5-amino-4-imidazolecarboxamide. 1-(5'-Phosphoribosyl)-5-amino-4-(N-succinocarboxamide)-imidazole <=> Fumarate + 1-(5'-Phosphoribosyl)-5-amino-4-imidazolecarboxamide (R04559, EC 4.3.2.2). Catalysed by adenylosuccinate lyase: CIK06_00965.
  1-(5'-Phosphoribosyl)-5-amino-4-imidazolecarboxamide <=> 1-(5'-Phosphoribosyl)-5-formamido-4-imidazolecarboxamide. 10-Formyltetrahydrofolate + 1-(5'-Phosphoribosyl)-5-amino-4-imidazolecarboxamide <=> Tetrahydrofolate + 1-(5'-Phosphoribosyl)-5-formamido-4-imidazolecarboxamide (R04560, EC 2.1.2.3). Catalysed by phosphoribosylaminoimidazolecarboxamide formyltransferase / IMP cyclohydrolase: CIK06_04735.
  (2S,3S)-3-Hydroxy-2-methylbutanoyl-CoA <=> 2-Methylbut-2-enoyl-CoA. (2S,3S)-3-Hydroxy-2-methylbutanoyl-CoA <=> 2-Methylbut-2-enoyl-CoA + H2O (R04204, EC 4.2.1.17). Catalysed by enoyl-CoA hydratase: CIK06_06565.
  2-Octaprenyl-6-methoxy-1,4-benzoquinone <=> 2-Octaprenyl-3-methyl-6-methoxy-1,4-benzoquinone. 2-Octaprenyl-6-methoxy-1,4-benzoquinone + S-Adenosyl-L-methionine <=> 2-Octaprenyl-3-methyl-6-methoxy-1,4-benzoquinone + S-Adenosyl-L-homocysteine (R04990). Catalysed by demethylmenaquinone methyltransferase / 2-methoxy-6-polyprenyl-1,4-benzoquinol methylase: CIK06_02010.
  2-Octaprenyl-3-methyl-5-hydroxy-6-methoxy-1,4-benzoquinone <=> Ubiquinone-8. 2-Octaprenyl-3-methyl-5-hydroxy-6-methoxy-1,4-benzoquinone + S-Adenosyl-L-methionine <=> Ubiquinone-8 + S-Adenosyl-L-homocysteine (R05614, EC 2.1.1.64). Catalysed by 2-polyprenyl-6-hydroxyphenyl methylase / 3-demethylubiquinone-9 3-methyltransferase: CIK06_26855.
  dTDP-6-deoxy-beta-L-talose <=> dTDP-L-rhamnose (R10279, EC 5.1.3.25). Catalysed by dTDP-L-rhamnose 4-epimerase: CIK06_06490.
  Very-long-chain acyl-CoA <=> Very-long-chain alpha-carboxyacyl-CoA. ATP + Very-long-chain acyl-CoA + HCO3- <=> ADP + Orthophosphate + Very-long-chain alpha-carboxyacyl-CoA (R13256, EC 6.4.1.-). Catalysed by acetyl-CoA/propionyl-CoA/long-chain acyl-CoA carboxylase, biotin carboxylase, biotin carboxyl carrier protein: CIK06_24925; propionyl-CoA/long-chain acyl-CoA carboxylase carboxyl transferase subunit: CIK06_24850.
  Links Very-long-chain acyl-[acyl-carrier protein] and Very-long-chain trans-2-enoyl-[acyl-carrier protein]. Very-long-chain acyl-[acyl-carrier protein] + NAD+ <=> Very-long-chain trans-2-enoyl-[acyl-carrier protein] + NADH + H+ (R13265, EC 1.3.1.118). Catalysed by meromycolic acid enoyl-[acyl-carrier protein] reductase: CIK06_19320.
  UDP-glucose <=> D-Glucose 1-phosphate. UTP + D-Glucose 1-phosphate <=> Diphosphate + UDP-glucose (R00289, EC 2.7.7.9). Catalysed by UTP--glucose-1-phosphate uridylyltransferase: CIK06_03205.
  UDP-glucose <=> Amylose. UDP-glucose + Amylose <=> UDP + Amylose (R00292, EC 2.4.1.11). Catalysed by glycogen synthase: CIK06_19150.
  Sucrose <=> D-Fructose. Sucrose + H2O <=> D-Fructose + D-Glucose (R00801, EC 3.2.1.20). Catalysed by alpha-glucosidase: CIK06_19815, CIK06_22855.
  UDP-glucose <=> alpha,alpha'-Trehalose 6-phosphate. UDP-glucose + alpha-D-Glucose 6-phosphate <=> UDP + alpha,alpha'-Trehalose 6-phosphate (R02737, EC 2.4.1.15). Catalysed by trehalose 6-phosphate synthase: CIK06_20655, CIK06_22495.
  alpha,alpha'-Trehalose 6-phosphate <=> alpha,alpha-Trehalose. alpha,alpha'-Trehalose 6-phosphate + H2O <=> alpha,alpha-Trehalose + Orthophosphate (R02778, EC 3.1.3.12). Catalysed by trehalose 6-phosphate phosphatase: otsB (CIK06_24805).
  (S)-3-Methyl-2-oxopentanoic acid + Enzyme N6-(lipoyl)lysine <=> [Dihydrolipoyllysine-residue (2-methylpropanoyl)transferase] S-(2-methylbutanoyl)dihydrolipoyllysine + CO2 (R04225, EC 1.2.4.4). Catalysed by 2-oxoisovalerate dehydrogenase E1 component subunit alpha: pdhA (CIK06_00660), pdhA (CIK06_13200); 2-oxoisovalerate dehydrogenase E1 component subunit beta: CIK06_00655, CIK06_13205; 2-oxoisovalerate dehydrogenase E1 component: CIK06_21260.
  Prephytoene diphosphate <=> all-trans-Phytoene + Diphosphate (R07270, EC 2.5.1.32). Catalysed by 15-cis-phytoene synthase: CIK06_01135, hpnD.
  Long-chain acyl-[acyl-carrier protein] + NAD+ <=> Long-chain trans-2-enoyl-[acyl-carrier protein] + NADH + H+ (R13261, EC 1.3.1.118). Catalysed by meromycolic acid enoyl-[acyl-carrier protein] reductase: CIK06_19320.

Other genes on the map:
  CIK06_21820: pyruvate, phosphate dikinase [K01006; EC 2.7.9.1]
  CIK06_07030: phosphate acyltransferase PlsX [K03621; EC 2.3.1.274]
  argB (CIK06_18390): acetylglutamate kinase [K05828; EC 2.7.2.17, 2.7.2.19]
  argC (CIK06_18385): N-acetyl-gamma-glutamyl-phosphate reductase [K05829; EC 1.2.1.103, 1.2.1.106]
  CIK06_08770: ornithine monooxygenase [K10531; EC 1.14.13.195, 1.14.13.196]
  CIK06_16680: L-lysine 6-monooxygenase [K10531; EC 1.14.13.195, 1.14.13.196]

The pathway described above: Biosynthesis of secondary metabolites - Plantactinospora sp. KBS50
KEGG pathway plk01110

Modules complete in this genome:
  Valine/isoleucine biosynthesis, pyruvate => valine / 2-oxobutanoate => isoleucine (M00019)
  Cysteine biosynthesis, serine => cysteine (M00021)
  C10-C20 isoprenoid biosynthesis, bacteria (M00364)
  C10-C20 isoprenoid biosynthesis, archaea (M00365)
  Histidine biosynthesis, PRPP => histidine (M00026)
  Glyoxylate cycle (M00012)
  Pantothenate biosynthesis, valine/L-aspartate => pantothenate (M00119)
  C5 isoprenoid biosynthesis, non-mevalonate pathway (M00096)
  Lycopene biosynthesis, geranylgeranyl-PP => lycopene (M00097)
  Leucine biosynthesis, 2-oxoisovalerate => 2-oxoisocaproate (M00432)
  Siroheme biosynthesis, glutamyl-tRNA => siroheme (M00846)
  dTDP-L-Rha biosynthesis, Glc-1P => dTDP-L-Rha (M00793)
